Lreu_LR3 (Lactobacillus_reuteri_MM41A_GEM): Transport
Organism: Limosilactobacillus reuteri
114 reactions and 211 genes.
The model file names no subsystems; reactions are grouped by the subsystem or pathway that their identifiers have in BiGG, VMH, KEGG or MetaCyc, so a group may be only a fragment of its pathway.

1. 2 hydroxy 3 methylbutanoate transport
   2 hydroxy 3 methyl butanoate [cytosol] + H+ [cytosol] => 2 hydroxy 3 methyl butanoate [extracellular space] + H+ [extracellular space]

2. 2 hydroxy 3 methylpentanoate transport
   2 hydroxy 3 methyl pentanoate [cytosol] + H+ [cytosol] => 2 hydroxy 3 methyl pentanoate [extracellular space] + H+ [extracellular space]

3. L 2 hydroxycaproate transport
   L 2 hydroxyisocaproate [cytosol] + H+ [cytosol] <=> L 2 hydroxyisocaproate [extracellular space] + H+ [extracellular space]

4. 3 methylbutanal transport
   3 methylbutanal [cytosol] <=> 3 methylbutanal [extracellular space]

5. 3 methylbutanoic acid transport H symport
   3 methylbutanoic acid [cytosol] + H+ [cytosol] <=> 3 methylbutanoic acid [extracellular space] + H+ [extracellular space]

6. N acetylgalactosamine PTS
   N Acetyl D galactosamine [extracellular space] + Phosphoenolpyruvate [cytosol] => N Acetyl D galactosamine 6 phosphate C8H16NO9P [cytosol] + Pyruvate [cytosol]
   Genes: (lp_2647_missing and lp_2648_missing and lp_2649_missing and lp_2650_missing) and DKZ29_09275 and DKZ29_06610

7. N-Acetyl-D-glucosamine transport via PEP:Pyr PTS
   N-Acetyl-D-glucosamine [extracellular space] + Phosphoenolpyruvate [cytosol] => N-Acetyl-D-glucosamine 6-phosphate [cytosol] + Pyruvate [cytosol]
   Genes: (lp_2531_missing and DKZ29_09275 and DKZ29_06610) or (lp_2969_missing and DKZ29_09275 and DKZ29_06610)

8. R acetoin diffusion
   R Acetoin [extracellular space] <=> R Acetoin [cytosol]

9. 2 Aminoethyl phosphonate AEP transport via ABC system
   2 Aminoethyl phosphonate [extracellular space] + ATP [cytosol] + H2O [cytosol] => 2 Aminoethyl phosphonate [cytosol] + ADP [cytosol] + H+ [cytosol] + Phosphate [cytosol]
   Genes: (LLMG_RS01620_missing and LLMG_RS01625_missing and LLMG_RS01635_missing) or (LLMG_RS01620_missing and LLMG_RS01625_missing and LLMG_RS01630_missing)

10. apolipoprotein N acyl transferase
   Acetyl-CoA [cytosol] + H2O [cytosol] + 2,3,4,5-Tetrahydrodipicolinate [cytosol] <=> N Acetyl L 2 amino 6 oxopimelate [default] + CoA [cytosol]
   Genes: DKZ29_00190

11. L-arabinose transport via proton symport
   L-Arabinose [default] + H+ [extracellular space] <=> L-Arabinose [cytosol] + H+ [cytosol]
   Genes: DKZ29_08925

12. L asparagine reversible transport via proton symport
   L-Asparagine [extracellular space] + H+ [extracellular space] => L-Asparagine [cytosol] + H+ [cytosol]

13. L aspartate reversible transport via proton symport
   L-Aspartate [extracellular space] + H+ [extracellular space] => L-Aspartate [cytosol] + H+ [cytosol]

14. ATP synthase three protons for one ATP
   ADP [cytosol] + 3 H+ [extracellular space] + Phosphate [cytosol] <=> ATP [cytosol] + H2O [cytosol] + 2 H+ [cytosol]
   Genes: ((DKZ29_06630 and LLMG_RS09750_missing and DKZ29_06655 and LLMG_RS09730_missing and DKZ29_06660 and DKZ29_06650 and LLMG_RS09755_missing and LLMG_RS09765_missing) or (lp_2363_missing and DKZ29_06660 and DKZ29_06655 and DKZ29_06650 and DKZ29_06645 and lp_2368_missing and lp_2369_missing and DKZ29_06630)) or (DKZ29_06665 or DKZ29_06650 or DKZ29_06645 or DKZ29_06640 or LAR_RS02470_missing or DKZ29_06630 or DKZ29_06655 or DKZ29_06660)

15. R R  butanediol transport
   (R,R)-2,3-Butanediol [cytosol] <=> R R 2 3 Butanediol [extracellular space]

16. Benzaldehyde transport
   Benzaldehyde [cytosol] <=> Benzaldehyde [extracellular space]

17. Methanethiol diffusion
   Methanethiol [extracellular space] <=> Methanethiol [cytosol]

18. Choline transport via ABC system
   ATP [cytosol] + Choline [extracellular space] + H2O [cytosol] => ADP [cytosol] + Choline [cytosol] + H+ [cytosol] + Phosphate [cytosol]
   Genes: ((lp_0367_missing and lp_0368_missing) or (DKZ29_04720 and DKZ29_04715 and lp_1609_missing and lp_1610_missing)) or (DKZ29_04725 or DKZ29_04720 or DKZ29_04715)

19. choline transport in/out via proton symport
   Choline [extracellular space] + H+ [extracellular space] <=> Choline [cytosol] + H+ [cytosol]
   Genes: DKZ29_04710

20. Citrate transport out via proton antiport
   Citrate [cytosol] + H+ [extracellular space] => Citrate [extracellular space] + H+ [cytosol] Closed in the default model.

21. cobalt transport in/out via permease (no H+)
   Co2+ [cytosol] <=> Co2+ [extracellular space]
   Genes: DKZ29_03740

22. D-cysteine transport via ABC system
   ATP [cytosol] + D-Cysteine [extracellular space] + H2O [cytosol] => ADP [cytosol] + D-Cysteine [cytosol] + H+ [cytosol] + Phosphate [cytosol]
   Genes: DKZ29_02535 and DKZ29_02540 and DKZ29_02530

23. L-cysteine transport via ABC system, EC 3.6.3.21
   ATP [cytosol] + L-Cysteine [extracellular space] + H2O [cytosol] => ADP [cytosol] + L-Cysteine [cytosol] + H+ [cytosol] + Phosphate [cytosol]
   Genes: DKZ29_02535 and DKZ29_02540 and DKZ29_02530

24. MoaDcysteine sulfur transferase
   MPT synthase small subunit MoaD [default] + ATP [cytosol] + L-Cysteine [cytosol] + H2O [cytosol] => MPT synthase sulfurylated small subunit MoaD SH [default] + AMP [cytosol] + Diphosphate [cytosol] + L-Serine [cytosol]
   Genes: ((lp_1479_missing and DKZ29_08375 and (DKZ29_11030 and DKZ29_11025)) or ((DKZ29_00145 and DKZ29_00140) and lp_1479_missing and DKZ29_08375)) or (DKZ29_11025 or DKZ29_00140 or DKZ29_03225 or DKZ29_11030)

25. L serine reversible transport via proton symport
   H+ [extracellular space] + L-Serine [extracellular space] <=> H+ [cytosol] + L-Serine [cytosol]

26. L-serine transport out via proton antiport
   H+ [extracellular space] + L-Serine [cytosol] => H+ [cytosol] + L-Serine [extracellular space]
   Genes: DKZ29_06420 or DKZ29_07290 or DKZ29_06415

27. D-alanine transport via proton symport
   D-Alanine [extracellular space] + H+ [extracellular space] <=> D-Alanine [cytosol] + H+ [cytosol]
   Genes: DKZ29_08525 or LLMG_RS01930_missing

28. D alanine D lactate ligase reversible
   D-Alanine [cytosol] + ATP [cytosol] + D-Lactate [cytosol] <=> ADP [cytosol] + D Alanyl D lactate [default] + Phosphate [cytosol]
   Genes: DKZ29_08915

29. D Alanine ribitol teichoic acid ligase
   teichoic acid containing ribitol P [default] + 25 D-Alanine [cytosol] + 25 ATP [cytosol] => ribitol teichoic acid n25 with D Ala substitutions [default] + 25 ADP [cytosol] + 25 Phosphate [cytosol]
   Genes: (DKZ29_07635 and DKZ29_07640 and lp_2017_missing and DKZ29_07650) or (DKZ29_07635 and DKZ29_07640 and lp_1406_missing and DKZ29_07650)

30. Dihydroxyacetone transport via facilitated diffusion
   Dihydroxyacetone [default] <=> Dihydroxyacetone [cytosol]
   Genes: DKZ29_05445

31. Diacetyl diffusion
   Diacetyl [cytosol] <=> Diacetyl [extracellular space]

32. deoxyribose transport in via proton symporter
   Deoxyribose [default] + H+ [extracellular space] => Deoxyribose [cytosol] + H+ [cytosol]
   Genes: DKZ29_08425

33. D-serine transport via proton symport
   H+ [extracellular space] + D-Serine [extracellular space] <=> H+ [cytosol] + D-Serine [cytosol]
   Genes: DKZ29_08525 or LLMG_RS01930_missing

34. Iron (II) transport via ABC system
   ATP [cytosol] + Fe2+ [extracellular space] + H2O [cytosol] => ADP [cytosol] + Fe2+ [cytosol] + H+ [cytosol] + Phosphate [cytosol]
   Genes: DKZ29_03245

35. Iron (III) transport via ABC system, EC 3.6.3.30
   ATP [cytosol] + Iron (Fe3+) [extracellular space] + H2O [cytosol] => ADP [cytosol] + Iron (Fe3+) [cytosol] + H+ [cytosol] + Phosphate [cytosol]
   Genes: DKZ29_08300 and LLMG_RS01785_missing and LLMG_RS01790_missing and LLMG_RS01800_missing

36. Folate transport via proton simport
   Folate [extracellular space] + H+ [extracellular space] <=> Folate [cytosol] + H+ [cytosol]

37. Formate transport in via proton symport
   Formate [extracellular space] + H+ [extracellular space] <=> Formate [cytosol] + H+ [cytosol]

38. Galactitol transport via PEP:Pyr PTS
   Galactitol [extracellular space] + Phosphoenolpyruvate [cytosol] => Galactitol 1-phosphate [cytosol] + Pyruvate [cytosol]
   Genes: ((lp_3599_missing and lp_3600_missing and lp_3601_missing) or (DKZ29_09370 and lp_3547_missing and lp_3548_missing)) and DKZ29_09275 and DKZ29_06610

39. D galactose transport in via proton symport
   D-Galactose [extracellular space] + H+ [extracellular space] => D-Galactose [cytosol] + H+ [cytosol]
   Genes: DKZ29_11280 or DKZ29_05535

40. D gluconate transport via proton symport
   D Gluconate [extracellular space] + H+ [extracellular space] <=> D Gluconate [cytosol] + H+ [cytosol]
   Genes: DKZ29_07470 or DKZ29_00225

41. D-glucose transport via PEP:Pyr PTS
   D-Glucose [extracellular space] + Phosphoenolpyruvate [cytosol] => D-Glucose 6-phosphate [cytosol] + Pyruvate [cytosol]
   Genes: (DKZ29_09275 and (LLMG_RS03765_missing or LLMG_RS03760_missing or LLMG_RS03755_missing) and DKZ29_06610) or ((lp_2531_missing and DKZ29_09275 and DKZ29_06610) or ((lp_3520_missing and lp_3522_missing) and DKZ29_09275 and DKZ29_06610))

42. D-glucose transport in via proton symport
   D-Glucose [extracellular space] + H+ [extracellular space] => D-Glucose [cytosol] + H+ [cytosol]
   Genes: DKZ29_08425 or DKZ29_04350 or DKZ29_08490

43. L-glutamine transport via ABC system, EC 3.6.3.21
   ATP [cytosol] + L-Glutamine [extracellular space] + H2O [cytosol] => ADP [cytosol] + L-Glutamine [cytosol] + H+ [cytosol] + Phosphate [cytosol]
   Genes: (DKZ29_09705 and DKZ29_09710) or (DKZ29_03985 and DKZ29_03980 and DKZ29_03975) or (DKZ29_05745 and DKZ29_05750) or (DKZ29_06455 and DKZ29_06460 and DKZ29_06465 and DKZ29_06470)

44. Glucose lipoteichoic acid ligase
   0.01 Lipoteichoic acid n16 Lactis specific [cytosol] + 25 UDPglucose [cytosol] => 0.01 Lipoteichoic acid n25 with glucose residues LRE specific [default] + 25 H+ [cytosol] + 25 UDP [cytosol]
   Genes: lp_2498_missing or DKZ29_05420 or DKZ29_05415 or lp_1312_missing or lp_1311_missing or lp_1299_missing

45. L-glutamate transport via ABC system, EC 3.6.3.21
   ATP [cytosol] + L-Glutamate [default] + H2O [cytosol] => ADP [cytosol] + L-Glutamate [cytosol] + H+ [cytosol] + Phosphate [cytosol]
   Genes: LLMG_RS09920_missing and LLMG_RS09915_missing

46. L glutamate transport in via proton symport
   L-Glutamate [default] + H+ [extracellular space] => L-Glutamate [cytosol] + H+ [cytosol]
   Genes: DKZ29_05555

47. Glycine betaine transport via ABC system
   ATP [cytosol] + Glycine betaine [extracellular space] + H2O [cytosol] => ADP [cytosol] + Glycine betaine [cytosol] + H+ [cytosol] + Phosphate [cytosol]
   Genes: (((DKZ29_04715 and DKZ29_04720) or (LLMG_RS05325_missing and LLMG_RS05330_missing)) or ((lp_0367_missing and lp_0368_missing) or (DKZ29_04720 and DKZ29_04715 and lp_1609_missing and lp_1610_missing))) or (DKZ29_04725 or DKZ29_04720 or DKZ29_04715)

48. betaine (glycine betaine) transport in/out via proton symport
   Glycine betaine [extracellular space] + H+ [extracellular space] <=> Glycine betaine [cytosol] + H+ [cytosol]
   Genes: DKZ29_04710

49. Glycerol-3-phosphate : phosphate antiporter
   Glycerol 3-phosphate [extracellular space] + Phosphate [cytosol] => Glycerol 3-phosphate [cytosol] + Phosphate [extracellular space]
   Genes: LLMG_RS02750_missing

50. Glucose ribitol teichoic acid ligase
   teichoic acid containing ribitol P [default] + 25 UDPglucose [cytosol] => ribitol teichoic acid n25 with glucose substitutions [default] + 25 H+ [cytosol] + 25 UDP [cytosol]
   Genes: lp_1372_missing or DKZ29_01565 or lp_2989_missing

51. H2s transport (diffusion)
   Hydrogen sulfide [cytosol] <=> Hydrogen sulfide [extracellular space]

52. L-histidine transport via ABC system, EC 3.6.3.21
   ATP [cytosol] + H2O [cytosol] + L-Histidine [extracellular space] => ADP [cytosol] + H+ [cytosol] + L-Histidine [cytosol] + Phosphate [cytosol]
   Genes: DKZ29_03975 or DKZ29_03980 or DKZ29_02965

53. L histidine reversible transport via proton symport
   H+ [extracellular space] + L-Histidine [extracellular space] => H+ [cytosol] + L-Histidine [cytosol]

54. Hydroxymethylpyrimidine ABC transporter
   4-Amino-5-hydroxymethyl-2-methylpyrimidine [extracellular space] + ATP [cytosol] + H2O [cytosol] => 4-Amino-5-hydroxymethyl-2-methylpyrimidine [cytosol] + ADP [cytosol] + H+ [cytosol] + Phosphate [cytosol]
   Genes: DKZ29_09420 and DKZ29_09415

55. L isoleucine reversible transport via proton symport
   H+ [extracellular space] + L-Isoleucine [extracellular space] <=> H+ [cytosol] + L-Isoleucine [cytosol]
   Genes: (DKZ29_05150 or lp_0399_missing or lp_2213_missing or DKZ29_03835) or (DKZ29_02395 or (DKZ29_03835 or DKZ29_05155 or DKZ29_05150))

56. Inosine transport in via proton symport
   H+ [extracellular space] + Inosine [extracellular space] <=> H+ [cytosol] + Inosine [cytosol]

57. potassium transport via ABC system, EC 3.6.3.10, 3.6.3.12
   ATP [cytosol] + H2O [cytosol] + K+ [extracellular space] => ADP [cytosol] + H+ [cytosol] + K+ [cytosol] + Phosphate [cytosol]
   Genes: DKZ29_05035 or DKZ29_05040

58. L-leucine transport in via proton symport
   H+ [extracellular space] + L-Leucine [extracellular space] => H+ [cytosol] + L-Leucine [cytosol]
   Genes: DKZ29_02395

59. L leucine reversible transport via proton symport
   H+ [extracellular space] + L-Leucine [extracellular space] <=> H+ [cytosol] + L-Leucine [cytosol]
   Genes: (DKZ29_05150 or lp_0399_missing or lp_2213_missing or DKZ29_03835) or (DKZ29_03835 or DKZ29_05155 or DKZ29_05150)

60. lysylphosphatidyl glycerol synthetase
   L-Lysine-tRNA (Lys) [cytosol] + 0.01 Phospatidylglycerol Lactis specific [cytosol] => 0.01 1 lysyl phosphatidyl glycerol LRE specific [default] + TRNA(Lys) [cytosol]
   Genes: DKZ29_06520

61. Maltose transport via ABC system, EC 3.6.3.19
   ATP [cytosol] + H2O [cytosol] + Maltose [default] => ADP [cytosol] + H+ [cytosol] + Maltose [cytosol] + Phosphate [cytosol]
   Genes: LLMG_RS03815_missing and LLMG_RS03810_missing and LLMG_RS03820_missing

62. L-malate reversible transport via proton symport
   H+ [extracellular space] + L-Malate [default] <=> H+ [cytosol] + L-Malate [cytosol]
   Genes: DKZ29_10100 or lp_1119_missing or lp_0594_missing

63. D-mannose transport via PEP:Pyr PTS
   D-Mannose [extracellular space] + Phosphoenolpyruvate [cytosol] => D-Mannose 6-phosphate [cytosol] + Pyruvate [cytosol]
   Genes: (DKZ29_09275 and (LLMG_RS03765_missing or LLMG_RS03760_missing or LLMG_RS03755_missing) and DKZ29_06610) or (((lp_0576_missing and lp_0577_missing and lp_0586_missing and lp_0587_missing) or (lp_0575_missing and lp_0576_missing and lp_0577_missing)) and DKZ29_09275 and DKZ29_06610)

64. D-methionine transport via ABC system
   ATP [cytosol] + H2O [cytosol] + D-Methionine [extracellular space] => ADP [cytosol] + H+ [cytosol] + D-Methionine [cytosol] + Phosphate [cytosol]
   Genes: (DKZ29_04750 and DKZ29_04745 and DKZ29_04755) or (DKZ29_04750 and DKZ29_04745 and LLMG_RS01740_missing) or (DKZ29_04750 and DKZ29_04745 and LLMG_RS01730_missing) or (DKZ29_04750 and DKZ29_04745 and LLMG_RS01750_missing)

65. L-methionine transport via ABC system
   ATP [cytosol] + H2O [cytosol] + L-Methionine [extracellular space] => ADP [cytosol] + H+ [cytosol] + L-Methionine [cytosol] + Phosphate [cytosol]
   Genes: (DKZ29_04750 and DKZ29_04745 and LLMG_RS01730_missing) or (DKZ29_04750 and DKZ29_04745 and LLMG_RS01740_missing) or (DKZ29_04750 and DKZ29_04745 and DKZ29_04755) or (DKZ29_04750 and DKZ29_04745 and LLMG_RS01750_missing)

66. Molybdopterin guanine dinucleotide synthase
   GTP [cytosol] + H+ [cytosol] + Molybdenum cofactor [cytosol] => moldybdopterin guanine dinucleotide [default] + H2O [cytosol] + Diphosphate [cytosol]
   Genes: DKZ29_08355 and DKZ29_08360

67. magnesium transport in/out via permease (no H+)
   Mg [cytosol] <=> Mg [extracellular space]
   Genes: DKZ29_03740

68. Mannitol efflux via ABC system
   ATP [cytosol] + H2O [cytosol] + D-Mannitol [cytosol] => ADP [cytosol] + H+ [cytosol] + D-Mannitol [extracellular space] + Phosphate [cytosol]
   Genes: DKZ29_06940 and DKZ29_06945

69. Mannitol transport via PEP:Pyr PTS
   D-Mannitol [extracellular space] + Phosphoenolpyruvate [cytosol] => D-Mannitol 1-phosphate [cytosol] + Pyruvate [cytosol]
   Genes: (DKZ29_09275 and LLMG_RS00140_missing and LLMG_RS00150_missing and DKZ29_06610) or (((lp_0230_missing and lp_0232_missing) and DKZ29_09275 and DKZ29_06610) or (DKZ29_09275 and DKZ29_06610))

70. manganese transport via ABC system, EC 3.6.3.35
   ATP [cytosol] + H2O [cytosol] + Mn2+ [extracellular space] => ADP [cytosol] + H+ [cytosol] + Mn2+ [cytosol] + Phosphate [cytosol]
   Genes: DKZ29_04885 and DKZ29_04875 and DKZ29_04880

71. manganese transport in/out via proton symport
   H+ [extracellular space] + Mn2+ [extracellular space] <=> H+ [cytosol] + Mn2+ [cytosol]
   Genes: DKZ29_05050 or DKZ29_06965

72. sodium transport in/out via proton antiport (one H+)
   H+ [extracellular space] + Sodium [cytosol] <=> H+ [cytosol] + Sodium [extracellular space]
   Genes: DKZ29_09400 or DKZ29_04795

73. ammonia transport via diffusion
   Ammonia [default] <=> Ammonia [cytosol]
   Genes: DKZ29_01435

74. nitrite transport out via proton antiport
   H+ [extracellular space] + Nitrite [default] => H+ [cytosol] + Nitrite [default]
   Genes: DKZ29_08320

75. phospho N acetylmuramoyl pentapeptide transferase meso 2 6 diaminopimelate
   Undecaprenyl phosphate [cytosol] + UDP N acetylmuramoyl L alanyl D glutamyl meso 2 6 diaminopimeloyl D alanyl D lactate [default] => Undecaprenyl diphospho N acetylmuramoyl L alanyl D glutamyl meso 2 6 diaminopimeloyl D alanyl D lactate [default] + UMP [cytosol]
   Genes: DKZ29_00065

76. UDP N acetylglucosamine N acetylmuramyl pentapeptide pyrophosphoryl undecaprenol N acetylglucosamine transferase
   UDP-N-acetyl-D-glucosamine [cytosol] + Undecaprenyl diphospho N acetylmuramoyl L alanyl D glutamyl meso 2 6 diaminopimeloyl D alanyl D lactate [default] => H+ [cytosol] + Undecaprenyl diphospho N acetylmuramoyl N acetylglucosamine L alanyl D glutamyl meso 2 6 diaminopimeloyl D alanyl D lactate [default] + UDP [cytosol]
   Genes: DKZ29_00075

77. peptidoglycan glycosyltransferase
   Undecaprenyl diphospho N acetylmuramoyl N acetylglucosamine L alanyl D glutamyl meso 2 6 diaminopimeloyl D alanyl D lactate [default] => peptidoglycan with D lac as C terminal residue to form pentadepsipeptide [default] + Undecaprenyl diphosphate [cytosol]
   Genes: (DKZ29_03085 and DKZ29_07710 and DKZ29_00060) or (DKZ29_03085 and DKZ29_07710 and DKZ29_01845)

78. Phenylethylalcohol transport
   Phenylethyl alcohol [cytosol] <=> Phenylethyl alcohol [extracellular space]

79. L phenylalanine reversible transport via proton symport
   H+ [extracellular space] + L-Phenylalanine [extracellular space] <=> H+ [cytosol] + L-Phenylalanine [cytosol]

80. Phosphate transport via ABC system, EC 3.6.3.27
   ATP [cytosol] + H2O [cytosol] + Phosphate [extracellular space] => ADP [cytosol] + H+ [cytosol] + 2 Phosphate [cytosol]
   Genes: (DKZ29_04985 and DKZ29_04995 and LLMG_RS09490_missing and DKZ29_05000 and DKZ29_04990 and LLMG_RS09515_missing) or (lp_0733_missing and DKZ29_04985 and DKZ29_04990 and DKZ29_04995 and DKZ29_05000 and lp_0750_missing and DKZ29_05005)

81. Diphosphate transport in via ABC system
   ATP [cytosol] + H2O [cytosol] + Diphosphate [extracellular space] => ADP [cytosol] + H+ [cytosol] + Phosphate [cytosol] + Diphosphate [cytosol]
   Genes: DKZ29_04985 and DKZ29_04995 and LLMG_RS09490_missing and DKZ29_05000 and DKZ29_04990 and LLMG_RS09515_missing

82. 1 3 propanediol dehydrogenase
   Propane 1 3 diol [default] + NAD+ [cytosol] <=> 3_Hydroxypropanal [default] + H+ [cytosol] + NADH [cytosol]
   Genes: DKZ29_04345

83. aldehyde dehydrogenase
   3_Hydroxypropanal [default] + CoA [cytosol] + NAD+ [cytosol] => 3-Hydroxypropionyl-CoA [cytosol] + H+ [cytosol] + NADH [cytosol]
   Genes: DKZ29_02675 or DKZ29_02135

84. Putrescine transport via ABC system, EC 3.6.3.31
   ATP [cytosol] + H2O [cytosol] + Putrescine [extracellular space] => ADP [cytosol] + H+ [cytosol] + Phosphate [cytosol] + Putrescine [cytosol]
   Genes: DKZ29_09220 and DKZ29_09230 and DKZ29_09225 and DKZ29_09215

85. precursor Z synthase
   GTP [cytosol] => Precursor Z in molybdenum cofactor biosynthesis [default] + Diphosphate [cytosol]
   Genes: lp_1480_missing and lp_1492_missing and DKZ29_08370

86. L ribulokinase ribitol
   ATP [cytosol] + D-ribitol [default] => ADP [cytosol] + H+ [cytosol] + D Ribitol 5 phosphate [default]
   Genes: DKZ29_08930

87. Riboflavin transport in via proton symport
   H+ [extracellular space] + Riboflavin [extracellular space] => H+ [cytosol] + Riboflavin [cytosol]

88. Ribose transport via ABC system, EC 3.6.3.17
   ATP [cytosol] + H2O [cytosol] + D-Ribose [extracellular space] => ADP [cytosol] + H+ [cytosol] + Phosphate [cytosol] + D-Ribose [cytosol]
   Genes: DKZ29_03780

89. L iditol 2 dehydrogenase
   L_Iditol [default] + NAD+ [cytosol] <=> H+ [cytosol] + NADH [cytosol] + L_Sorbose [default]
   Genes: DKZ29_06960

90. L sorbitol dehydrogenase L sorbose producing
   NAD+ [cytosol] + L_Sorbitol [default] => H+ [cytosol] + NADH [cytosol] + L_Sorbose [default]
   Genes: DKZ29_06960

91. Sucrose phosphorylase
   Phosphate [cytosol] + Sucrose [default] => D-Fructose [cytosol] + D-Glucose 1-phosphate [cytosol]
   Genes: DKZ29_05105

92. Fructose efflux via ABC system
   ATP [cytosol] + D-Fructose [cytosol] + H2O [cytosol] => ADP [cytosol] + D-Fructose [extracellular space] + H+ [cytosol] + Phosphate [cytosol]
   Genes: DKZ29_08515

93. D-fructose transport via PEP:Pyr PTS
   D-Fructose [extracellular space] + Phosphoenolpyruvate [cytosol] => D-Fructose 1-phosphate [cytosol] + Pyruvate [cytosol]
   Genes: ((DKZ29_09275 and LLMG_RS07900_missing and DKZ29_06610) or (DKZ29_09275 and (LLMG_RS03765_missing or LLMG_RS03760_missing or LLMG_RS03755_missing) and DKZ29_06610)) or (lp_2097_missing and DKZ29_09275 and DKZ29_06610)

94. Sulfate transport in via proton symport
   H+ [extracellular space] + Sulfate [extracellular space] => H+ [cytosol] + Sulfate [cytosol]
   Genes: LLMG_RS00350_missing

95. Spermidine transport via ABC system, EC 3.6.3.31
   ATP [cytosol] + H2O [cytosol] + Spermidine [extracellular space] => ADP [cytosol] + H+ [cytosol] + Phosphate [cytosol] + Spermidine [cytosol]
   Genes: DKZ29_09220 and DKZ29_09230 and DKZ29_09225 and DKZ29_09215

96. Sucrose transport via PEP:Pyr PTS
   Phosphoenolpyruvate [cytosol] + Sucrose [extracellular space] => Pyruvate [cytosol] + Sucrose 6-phosphate [cytosol]
   Genes: ((DKZ29_09275 and DKZ29_06610) or (DKZ29_09275 and LLMG_RS07195_missing and DKZ29_06610)) or (((lp_0185_missing or lp_3219_missing) and DKZ29_09275 and DKZ29_06610) or ((lp_3520_missing and lp_3522_missing) and DKZ29_09275 and DKZ29_06610))

97. Sulfate transporter via ABC
   ATP [cytosol] + H2O [cytosol] + Sulfate [extracellular space] => ADP [cytosol] + H+ [cytosol] + Phosphate [cytosol] + Sulfate [cytosol]
   Genes: DKZ29_07675

98. thymidine transport in via proton symport
   H+ [extracellular space] + Thymidine [default] => H+ [cytosol] + Thymidine [cytosol]
   Genes: DKZ29_09720

99. Thiamine transport via ABC system
   ATP [cytosol] + H2O [cytosol] + Thiamin [extracellular space] => ADP [cytosol] + H+ [cytosol] + Phosphate [cytosol] + Thiamin [cytosol]

100. Trehalose transport via PEP:Pyr PTS, EC 2.7.1.69
   Phosphoenolpyruvate [cytosol] + Trehalose [extracellular space] => Pyruvate [cytosol] + Alpha,alpha'-Trehalose 6-phosphate [cytosol]
   Genes: (DKZ29_09275 and LLMG_RS02305_missing and DKZ29_06610) or ((lp_0264_missing and lp_0265_missing) and DKZ29_09275 and DKZ29_06610)

101. L tryptophan reversible transport via proton symport
   H+ [extracellular space] + L-Tryptophan [extracellular space] <=> H+ [cytosol] + L-Tryptophan [cytosol]

102. L-tyrosine transport in/out via proton symport
   H+ [extracellular space] + L-Tyrosine [extracellular space] <=> H+ [cytosol] + L-Tyrosine [cytosol]
   Genes: DKZ29_07190 or DKZ29_03725

103. Uracil transport in via proton symport
   H+ [extracellular space] + Uracil [extracellular space] => H+ [cytosol] + Uracil [cytosol]
   Genes: DKZ29_06625

104. L valine reversible transport via proton symport
   H+ [extracellular space] + L-Valine [extracellular space] <=> H+ [cytosol] + L-Valine [cytosol]
   Genes: DKZ29_03835 or DKZ29_05155 or DKZ29_05150

105. Xanthine transport in via proton symport
   H+ [extracellular space] + Xanthine [extracellular space] => H+ [cytosol] + Xanthine [cytosol]
   Genes: DKZ29_03730

106. Zinc transport via ABC system, EC 3.6.3.5
   ATP [cytosol] + H2O [cytosol] + Zinc [extracellular space] => ADP [cytosol] + H+ [cytosol] + Phosphate [cytosol] + Zinc [cytosol]
   Genes: DKZ29_04880 and LLMG_RS12025_missing and LLMG_RS12035_missing

107. Arginineornithine antiporter
   L-Arginine [extracellular space] + L Ornithine [cytosol] <=> L-Arginine [cytosol] + L Ornithine [extracellular space]
   Genes: (LLMG_RS11565_missing or DKZ29_01585) or (DKZ29_06560 or DKZ29_05090 or DKZ29_06555 or DKZ29_03700 or DKZ29_01585)

108. ornithine transport in via proton symport
   H+ [extracellular space] + L Ornithine [extracellular space] => H+ [cytosol] + L Ornithine [cytosol]
   Genes: DKZ29_06560

109. Copper transport via ABC system, EC 3.6.3.4
   ATP [cytosol] + Cu2+ [extracellular space] + H2O [cytosol] => ADP [cytosol] + Copper [cytosol] + H+ [cytosol] + Phosphate [cytosol]
   Genes: DKZ29_10375 and DKZ29_10380

110. Copper export via ATPase, EC 3.6.3.-, 3.6.3.4
   ATP [cytosol] + Copper [cytosol] + H2O [cytosol] => ADP [cytosol] + Cu2+ [extracellular space] + H+ [cytosol] + Phosphate [cytosol]
   Genes: DKZ29_10370

111. L-proline transport via ABC system
   ATP [cytosol] + H2O [cytosol] + L-Proline [extracellular space] => ADP [cytosol] + H+ [cytosol] + Phosphate [cytosol] + L-Proline [cytosol]
   Genes: LLMG_RS05325_missing and LLMG_RS05330_missing

112. L proline transport out via proton antiport
   H+ [extracellular space] + L-Proline [cytosol] => H+ [cytosol] + L-Proline [extracellular space]

113. L threonine reversible transport via proton symport
   H+ [extracellular space] + L-Threonine [extracellular space] <=> H+ [cytosol] + L-Threonine [cytosol]

114. L-threonine transport out via proton antiport
   H+ [extracellular space] + L-Threonine [cytosol] => H+ [cytosol] + L-Threonine [extracellular space]
   Genes: DKZ29_06420 or DKZ29_07290 or DKZ29_06415

Genes: lp_2647_missing, lp_2648_missing, lp_2649_missing, lp_2650_missing, DKZ29_09275, DKZ29_06610, lp_2531_missing, lp_2969_missing, LLMG_RS01620_missing, LLMG_RS01625_missing, LLMG_RS01635_missing, LLMG_RS01630_missing, DKZ29_08915, DKZ29_00190, DKZ29_08925, LLMG_RS11565_missing, DKZ29_01585, DKZ29_06560, DKZ29_05090, DKZ29_06555, DKZ29_03700, DKZ29_06630, LLMG_RS09750_missing, DKZ29_06655, LLMG_RS09730_missing, DKZ29_06660, DKZ29_06650, LLMG_RS09755_missing, LLMG_RS09765_missing, lp_2363_missing, DKZ29_06645, lp_2368_missing, lp_2369_missing, DKZ29_06665, DKZ29_06640, LAR_RS02470_missing, lp_0367_missing, lp_0368_missing, DKZ29_04720, DKZ29_04715, lp_1609_missing, lp_1610_missing, DKZ29_04725, DKZ29_04710, DKZ29_03740, DKZ29_02535, DKZ29_02540, DKZ29_02530, DKZ29_10375, DKZ29_10380, DKZ29_10370, DKZ29_08525, LLMG_RS01930_missing, DKZ29_07635, DKZ29_07640, lp_2017_missing, DKZ29_07650, lp_1406_missing, DKZ29_05445, DKZ29_08425, DKZ29_03245, DKZ29_08300, LLMG_RS01785_missing, LLMG_RS01790_missing, LLMG_RS01800_missing, DKZ29_08515, LLMG_RS07900_missing, LLMG_RS03765_missing, LLMG_RS03760_missing, LLMG_RS03755_missing, lp_2097_missing, lp_3599_missing, lp_3600_missing, lp_3601_missing, DKZ29_09370, lp_3547_missing, lp_3548_missing, DKZ29_11280, DKZ29_05535, DKZ29_07470, DKZ29_00225, lp_3520_missing, lp_3522_missing, DKZ29_04350, DKZ29_08490, DKZ29_09705, DKZ29_09710, DKZ29_03985, DKZ29_03980, DKZ29_03975, DKZ29_05745, DKZ29_05750, DKZ29_06455, DKZ29_06460, DKZ29_06465, DKZ29_06470, lp_2498_missing, DKZ29_05420, DKZ29_05415, lp_1312_missing, lp_1311_missing, lp_1299_missing, LLMG_RS09920_missing, LLMG_RS09915_missing, DKZ29_05555, LLMG_RS05325_missing, LLMG_RS05330_missing, LLMG_RS02750_missing, lp_1372_missing, DKZ29_01565, lp_2989_missing, DKZ29_02965, DKZ29_09420, DKZ29_09415, DKZ29_05150, lp_0399_missing, lp_2213_missing, DKZ29_03835, DKZ29_02395, DKZ29_05155, DKZ29_05035, DKZ29_05040, DKZ29_06520, LLMG_RS03815_missing, LLMG_RS03810_missing, LLMG_RS03820_missing, DKZ29_10100, lp_1119_missing, lp_0594_missing, lp_0576_missing, lp_0577_missing, lp_0586_missing, lp_0587_missing, lp_0575_missing, DKZ29_04750, DKZ29_04745, DKZ29_04755, LLMG_RS01740_missing, LLMG_RS01730_missing, LLMG_RS01750_missing, DKZ29_08355, DKZ29_08360, DKZ29_06940, DKZ29_06945, LLMG_RS00140_missing, LLMG_RS00150_missing, lp_0230_missing, lp_0232_missing, DKZ29_04885, DKZ29_04875, DKZ29_04880, DKZ29_05050, DKZ29_06965, lp_1479_missing, DKZ29_08375, DKZ29_11030, DKZ29_11025, DKZ29_00145, DKZ29_00140, DKZ29_03225, DKZ29_09400, DKZ29_04795, DKZ29_01435, DKZ29_08320, DKZ29_00065, DKZ29_02675, DKZ29_02135, DKZ29_03085, DKZ29_07710, DKZ29_00060, DKZ29_01845, DKZ29_04985, DKZ29_04995, LLMG_RS09490_missing, DKZ29_05000, DKZ29_04990, LLMG_RS09515_missing, lp_0733_missing, lp_0750_missing, DKZ29_05005, DKZ29_04345, DKZ29_09220, DKZ29_09230, DKZ29_09225, DKZ29_09215, lp_1480_missing, lp_1492_missing, DKZ29_08370, DKZ29_08930, DKZ29_03780, DKZ29_06960, DKZ29_05105, DKZ29_06420, DKZ29_07290, DKZ29_06415, LLMG_RS00350_missing, LLMG_RS07195_missing, lp_0185_missing, lp_3219_missing, DKZ29_07675, DKZ29_09720, LLMG_RS02305_missing, lp_0264_missing, lp_0265_missing, DKZ29_07190, DKZ29_03725, DKZ29_00075, DKZ29_06625, DKZ29_03730, LLMG_RS12025_missing, LLMG_RS12035_missing